Exchange and demand reactions in Corynebacterium massiliense DSM 45435
Subsystem of 1121364.3 (emmamglass/ProbioticsAndWomensHealth), a genome-scale metabolic model of Corynebacterium massiliense DSM 45435. It holds 50 reactions.

Boundary reactions, extracellular, both ways: Ca2+; Cytidine; Mn2+; L-Tryptophan; L-Methionine; Nicotinamide; Adenosine; BIOT; PAN; Tetrathionate; Citrate; Folate; Riboflavin; Thiamin; Pyridoxol; Co2+; L-Tyrosine; Phosphate; L-Valine; Fe2+; Mg; L-Histidine; Cl-; L-Proline; L-Leucine; L-Phenylalanine; Oxaloacetate; D-Fructose; Citrulline; Na+; K+; H2O; H+; D-fructose-6-phosphate; Sulfite; methymenaquinol 7; L-Alanine; L-Arginine; L-Asparagine; L-Aspartate; L-Cysteine; L-Glutamine; L-Glutamate; Glycine; L-Isoleucine; L-Lysine; L-Serine; L-Threonine; D-Glucose.

Boundary reactions, cytosol, leaves the system: Biomass.